AGORA 1.03 Raoultella planticola ATCC 33531: Benzoate degradation
Organism: Raoultella planticola ATCC 33531
12 reactions and 15 genes.

1. 2-Oxo-2,5-dihydrofuran-5-acetate delta3-delat2-isomerase (25K5O2AI)
   Muconolactone <-> 5-Oxo-4,5-dihydrofuran-2-acetate  (cytosol)
   Genes: g.242501.CDS.3533

2. 3-oxoadipate enol-lactone hydrolase (OXOAEL), EC 3.1.1.24
   5-Oxo-4,5-dihydrofuran-2-acetate + H2O -> 3-Oxoadipate + H+  (cytosol)
   Genes: g.242501.CDS.3743

3. 4-oxalocrotonate tautomerase (2HMCOXT)
   2-Hydroxymuconate <-> 4-Oxalocrotonate  (cytosol)
   Genes: g.242501.CDS.2248

4. protocatechuate 3,4-dioxygenase (34DCCBR)
   Protocatechuate + O2 <-> 3-Carboxy-cis,cis-muconate + 2 H+  (cytosol)
   Genes: g.242501.CDS.3417 or g.242501.CDS.3284

5. 2-Carboxy-2,5-dihydro-5-oxofuran-2-acetate lyase (decyclizing) (PCAB)
   2-Carboxy-2,5-dihydro-5-oxofuran-2-acetate <-> 3-Carboxy-cis,cis-muconate + H+  (cytosol)
   Genes: g.242501.CDS.3148

6. 3-oxoadipyl-CoA thiolase (3OXCOAT), EC 2.3.1.16, 2.3.1.174
   CoA + 3-Oxoadipyl-CoA -> Acetyl-CoA + Succinyl-CoA  (cytosol)

7. benzoate 1,2-dioxygenase (BZ12DOX), EC 1.14.12.10
   benzoate + H+ + NADH + O2 -> cis-1,2-dihydroxycyclohexa-3,5-diene-1-carboxylate + NAD+  (cytosol)
   Genes: g.242501.CDS.3015 or g.242501.CDS.3170

8. 1,2-dihydrodihydroxybenzoate dehydrogenase (BZDIOLDH), EC 1.3.1.25
   cis-1,2-dihydroxycyclohexa-3,5-diene-1-carboxylate + NAD+ -> Catechol + CO2 + H+ + NADH  (cytosol)
   Genes: g.242501.CDS.3673

9. catechol 1,2-dioxygenase (CATDOX), EC 1.13.11.1
   Catechol + O2 -> cis,cis-Muconate + H+  (cytosol)
   Genes: g.242501.CDS.3905 or g.242501.CDS.3905

10. muconate cycloisomerase (MUCCYCI), EC 5.5.1.1
   cis,cis-Muconate + H+ <-> mucolactone  (cytosol)
   Genes: g.242501.CDS.3387

11. Benzoate 1,2-dioxygenase, NADP (BZ12DOXy)
   benzoate + H+ + NADPH + O2 -> cis-1,2-dihydroxycyclohexa-3,5-diene-1-carboxylate + NADP+  (cytosol)
   Genes: g.242501.CDS.3015 or g.242501.CDS.3170

12. 4-carboxymuconolactone decarboxylase (CMLDC), EC 4.1.1.44
   2-Carboxy-2,5-dihydro-5-oxofuran-2-acetate + H+ -> 5-Oxo-4,5-dihydrofuran-2-acetate + CO2  (cytosol)
   Genes: g.242501.CDS.3665 or g.242501.CDS.3621 or g.242501.CDS.2938 or g.242501.CDS.70

Genes: g.242501.CDS.3533, g.242501.CDS.2248, g.242501.CDS.3417, g.242501.CDS.3284, g.242501.CDS.3015, g.242501.CDS.3170, g.242501.CDS.3673, g.242501.CDS.3905, g.242501.CDS.3665, g.242501.CDS.3621, g.242501.CDS.2938, g.242501.CDS.70, g.242501.CDS.3387, g.242501.CDS.3743, g.242501.CDS.3148